A KEGG organism pathway
Organism: Pandoraea fibrosis (Prokaryotes > Bacteria > Betaproteobacteria > Pandoraea) (part 3 of 9)
Derived from the reference map by orthology, which does not show that the pathway is active here.

## Reaction sequence 21
(1) L-Glutamate <=> N-Acetyl-L-glutamate. Acetyl-CoA + L-Glutamate <=> CoA + N-Acetyl-L-glutamate (R00259, EC 2.3.1.1). Catalysed by glutamate N-acetyltransferase / amino-acid N-acetyltransferase: argJ (PI93_006320); amino-acid N-acetyltransferase: PI93_017135.
(2) N-Acetyl-L-glutamate <=> N-Acetyl-L-glutamate 5-phosphate. ATP + N-Acetyl-L-glutamate <=> ADP + N-Acetyl-L-glutamate 5-phosphate (R02649, EC 2.7.2.8). Catalysed by acetylglutamate kinase: argB (PI93_001145).
(3) N-Acetyl-L-glutamate 5-phosphate <=> N-Acetyl-L-glutamate 5-semialdehyde. N-Acetyl-L-glutamate 5-semialdehyde + Orthophosphate + NADP+ <=> N-Acetyl-L-glutamate 5-phosphate + NADPH + H+ (R03443, EC 1.2.1.38). Catalysed by N-acetyl-gamma-glutamyl-phosphate reductase: PI93_004100, argC (PI93_020750).
(4) N-Acetyl-L-glutamate 5-semialdehyde <=> N-Acetylornithine. N-Acetylornithine + 2-Oxoglutarate <=> N-Acetyl-L-glutamate 5-semialdehyde + L-Glutamate (R02283, EC 2.6.1.11). Catalysed by acetylornithine/N-succinyldiaminopimelate aminotransferase: PI93_008870.
(5) N-Acetylornithine <=> L-Ornithine. N-Acetylornithine + H2O <=> Acetate + L-Ornithine (R00669, EC 3.5.1.16). Catalysed by acetylornithine deacetylase: argE (PI93_013870). Alternatively: N-Acetylornithine + L-Glutamate <=> L-Ornithine + N-Acetyl-L-glutamate (R02282, EC 2.3.1.35). Catalysed by glutamate N-acetyltransferase / amino-acid N-acetyltransferase: argJ.

## Reaction sequence 22
(1) Acetyl-CoA + Oxaloacetate <=> Citrate. Reaction R00351 (PI93_015745, gltA, PI93_020675, prpC), as in step 1 of reaction sequence 3.
(2) Citrate <=> cis-Aconitate. Reaction R01325 (acnA, acnB), as in step 2 of reaction sequence 3.
(3) cis-Aconitate <=> Isocitrate. Reaction R01900 (acnA, acnB), as in step 2 of reaction sequence 3.
(4) Isocitrate <=> Glyoxylate. Isocitrate <=> Succinate + Glyoxylate (R00479, EC 4.1.3.1). Catalysed by isocitrate/methylisocitrate lyase: aceA.
(5) Acetyl-CoA + Glyoxylate <=> (S)-Malate. (S)-Malate + CoA <=> Acetyl-CoA + H2O + Glyoxylate (R00472, EC 2.3.3.9). Catalysed by malate synthase: PI93_000530, PI93_016745.
(6) (S)-Malate <=> Oxaloacetate. Reaction R00342 (PI93_018285), as in step 10 of reaction sequence 3.

## Reaction sequence 23
(1) L-Aspartate <=> 4-Phospho-L-aspartate. Reaction R00480 (PI93_018040), as in step 1 of reaction sequence 10.
(2) 4-Phospho-L-aspartate <=> L-Aspartate 4-semialdehyde. Reaction R02291 (asd), as in step 2 of reaction sequence 10.
(3) L-Aspartate 4-semialdehyde <=> L-Homoserine. L-Homoserine + NAD+ <=> L-Aspartate 4-semialdehyde + NADH + H+ (R01773, EC 1.1.1.3). Catalysed by homoserine dehydrogenase: PI93_016840. Alternatively: L-Homoserine + NADP+ <=> L-Aspartate 4-semialdehyde + NADPH + H+ (R01775, EC 1.1.1.3). Catalysed by homoserine dehydrogenase: PI93_016840.
(4) L-Homoserine <=> O-Phospho-L-homoserine. ATP + L-Homoserine <=> ADP + O-Phospho-L-homoserine (R01771, EC 2.7.1.39). Catalysed by homoserine kinase type II: PI93_012020.
(5) O-Phospho-L-homoserine <=> L-Threonine. O-Phospho-L-homoserine + H2O <=> L-Threonine + Orthophosphate (R01466, EC 4.2.3.1). Catalysed by threonine synthase: PI93_002430, PI93_016835.

## Reaction sequence 24
(1) Xanthine <=> Urate. Xanthine + NAD+ + H2O <=> Urate + NADH + H+ (R02103, EC 1.17.1.4). Catalysed by xanthine dehydrogenase YagR molybdenum-binding subunit: PI93_021475; xanthine dehydrogenase YagS FAD-binding subunit: PI93_021480; xanthine dehydrogenase small subunit: xdhA (PI93_011110); xanthine dehydrogenase large subunit: xdhB (PI93_011105); xanthine dehydrogenase YagT iron-sulfur-binding subunit: PI93_021485.
(2) Urate <=> 5-Hydroxyisourate. Urate + NADH + H+ + Oxygen <=> 5-Hydroxyisourate + NAD+ + H2O (R09514, EC 1.14.13.113). Catalysed by FAD-dependent urate hydroxylase: PI93_009760.
(3) 5-Hydroxyisourate <=> 5-Hydroxy-2-oxo-4-ureido-2,5-dihydro-1H-imidazole-5-carboxylate. 5-Hydroxyisourate + H2O <=> 5-Hydroxy-2-oxo-4-ureido-2,5-dihydro-1H-imidazole-5-carboxylate (R06601, EC 3.5.2.17). Catalysed by 5-hydroxyisourate hydrolase: uraH (PI93_016335).
(4) 5-Hydroxy-2-oxo-4-ureido-2,5-dihydro-1H-imidazole-5-carboxylate <=> (S)-Allantoin. 5-Hydroxy-2-oxo-4-ureido-2,5-dihydro-1H-imidazole-5-carboxylate <=> (S)-Allantoin + CO2 (R06604, EC 4.1.1.97). Catalysed by 2-oxo-4-hydroxy-4-carboxy-5-ureidoimidazoline decarboxylase: uraD (PI93_016380).
(5) (S)-Allantoin <=> Allantoate. (S)-Allantoin + H2O <=> Allantoate (R02425, EC 3.5.2.5). Catalysed by allantoinase: PI93_012515; allantoinase: puuE (PI93_016385).
(6) Allantoate <=> Urea. Allantoate + H2O <=> (S)-Ureidoglycolate + Urea (R02422, EC 3.5.3.4). Catalysed by allantoicase: alc (PI93_011485), alc (PI93_016375).

## Reaction sequence 25
(1) UDP <=> dUDP. Reaction R02018 (PI93_006450, PI93_006460), as in step 7 of reaction sequence 15.
(2) dUDP <=> dUTP. Reaction R02331 (PI93_017790), as in step 8 of reaction sequence 15.
(3) dUTP <=> dUMP. dUTP + H2O <=> dUMP + Diphosphate (R02100, EC 3.6.1.23). Catalysed by dUTP diphosphatase: PI93_008740.
(4) dUMP <=> dTMP. dUMP + 5,10-Methylenetetrahydrofolate <=> Dihydrofolate + dTMP (R02101, EC 2.1.1.45). Catalysed by thymidylate synthase: PI93_019015.
(5) dTMP <=> dTDP. ATP + dTMP <=> ADP + dTDP (R02094, EC 2.7.4.9). Catalysed by dTMP kinase: PI93_014360.
(6) dTDP <=> dTTP. ATP + dTDP <=> ADP + dTTP (R02093, EC 2.7.4.6). Catalysed by nucleoside-diphosphate kinase: PI93_017790.

## Reaction sequence 26 (genes listed for only part of it)
(1) AMP <=> IMP. Reaction R00181. No gene is listed for this step.
(2) IMP <=> Inosine. IMP + H2O <=> Inosine + Orthophosphate (R01126, EC 3.1.3.5). Catalysed by 5'-nucleotidase: PI93_003895; 5'/3'-nucleotidase: surE (PI93_017825).
(3) From the substrate of step 1: AMP <=> Adenosine. AMP + H2O <=> Adenosine + Orthophosphate (R00183, EC 3.1.3.5). Catalysed by 5'-nucleotidase: PI93_003895; 5'/3'-nucleotidase: surE.
(4) Adenosine <=> Inosine. Adenosine + H2O <=> Inosine + Ammonia (R01560, EC 3.5.4.4). Catalysed by purine-nucleoside/S-methyl-5'-thioadenosine phosphorylase / adenosine deaminase: pgeF (PI93_013790).
(5) Inosine <=> Hypoxanthine. Inosine + Orthophosphate <=> Hypoxanthine + alpha-D-Ribose 1-phosphate (R01863, EC 2.4.2.1). Catalysed by purine-nucleoside/S-methyl-5'-thioadenosine phosphorylase / adenosine deaminase: pgeF; purine/pyrimidine-nucleoside phosphorylase: PI93_008565.
(6) Hypoxanthine <=> Xanthine. Hypoxanthine + NAD+ + H2O <=> Xanthine + NADH + H+ (R01768, EC 1.17.1.4). Catalysed by xanthine dehydrogenase YagR molybdenum-binding subunit: PI93_021475; xanthine dehydrogenase YagS FAD-binding subunit: PI93_021480; xanthine dehydrogenase small subunit: xdhA; xanthine dehydrogenase large subunit: xdhB; xanthine dehydrogenase YagT iron-sulfur-binding subunit: PI93_021485.
(7) Xanthine <=> Urate. Reaction R02103 (PI93_021475, PI93_021480, xdhA, xdhB, PI93_021485), as in step 1 of reaction sequence 24.

## Reaction sequence 27
(1) IMP <=> Xanthosine 5'-phosphate. IMP + NAD+ + H2O <=> Xanthosine 5'-phosphate + NADH + H+ (R01130, EC 1.1.1.205). Catalysed by IMP dehydrogenase: guaB (PI93_016495).
(2) Xanthosine 5'-phosphate <=> GMP. ATP + Xanthosine 5'-phosphate + Ammonia <=> AMP + Diphosphate + GMP (R01230, EC 6.3.5.2). Catalysed by GMP synthase (glutamine-hydrolysing): PI93_013775, guaA (PI93_016485). Alternatively: ATP + Xanthosine 5'-phosphate + L-Glutamine + H2O <=> AMP + Diphosphate + GMP + L-Glutamate (R01231, EC 6.3.5.2). Catalysed by GMP synthase (glutamine-hydrolysing): PI93_013775, guaA.
(3) GMP <=> GDP. ATP + GMP <=> ADP + GDP (R00332, EC 2.7.4.8). Catalysed by guanylate kinase: PI93_012890.
(4) GDP <=> GTP. ATP + GDP <=> ADP + GTP (R00330, EC 2.7.4.6). Catalysed by nucleoside-diphosphate kinase: PI93_017790.

## Reaction sequence 28
(1) UMP <=> UDP. ATP + UMP <=> ADP + UDP (R00158, EC 2.7.4.22). Catalysed by uridylate kinase: PI93_016605.
(2) UDP <=> UTP. ATP + UDP <=> ADP + UTP (R00156, EC 2.7.4.6). Catalysed by nucleoside-diphosphate kinase: PI93_017790.
(3) UTP <=> CTP. ATP + UTP + Ammonia <=> ADP + Orthophosphate + CTP (R00571, EC 6.3.4.2). Catalysed by CTP synthase: PI93_018615. Alternatively: ATP + UTP + L-Glutamine + H2O <=> ADP + Orthophosphate + CTP + L-Glutamate (R00573, EC 6.3.4.2). Catalysed by CTP synthase: PI93_018615.
(4) CTP <=> CDP. ATP + CDP <=> ADP + CTP (R00570, EC 2.7.4.6). Catalysed by nucleoside-diphosphate kinase: PI93_017790.

## Reaction sequence 29
(1) Sedoheptulose 7-phosphate <=> D-glycero-beta-D-manno-Heptose 7-phosphate (R05645, EC 5.3.1.28). Catalysed by D-sedoheptulose 7-phosphate isomerase: PI93_023670.
(2) D-glycero-beta-D-manno-Heptose 7-phosphate <=> D-glycero-beta-D-manno-Heptose 1,7-bisphosphate. ATP + D-glycero-beta-D-manno-Heptose 7-phosphate <=> ADP + D-glycero-beta-D-manno-Heptose 1,7-bisphosphate (R05646, EC 2.7.1.167). Catalysed by D-glycero-beta-D-manno-heptose-7-phosphate kinase: rfaE1 (PI93_021905).
(3) D-glycero-beta-D-manno-Heptose 1,7-bisphosphate <=> D-glycero-beta-D-manno-Heptose 1-phosphate. D-glycero-beta-D-manno-Heptose 1,7-bisphosphate + H2O <=> D-glycero-beta-D-manno-Heptose 1-phosphate + Orthophosphate (R05647, EC 3.1.3.82). Catalysed by D-glycero-D-manno-heptose 1,7-bisphosphate phosphatase: gmhB (PI93_006785).
(4) D-glycero-beta-D-manno-Heptose 1-phosphate <=> ADP-D-glycero-beta-D-manno-heptose. ATP + D-glycero-beta-D-manno-Heptose 1-phosphate <=> Diphosphate + ADP-D-glycero-beta-D-manno-heptose (R05644, EC 2.7.7.70). Catalysed by D-glycero-beta-D-manno-heptose 1-phosphate adenylyltransferase: rfaE2 (PI93_002135).
(5) ADP-D-glycero-beta-D-manno-heptose <=> ADP-L-glycero-beta-D-manno-heptose (R05176, EC 5.1.3.20). Catalysed by ADP-L-glycero-D-manno-heptose 6-epimerase: rfaD (PI93_021900).

## Reaction sequence 30
(1) L-Tyrosine <=> 3-(4-Hydroxyphenyl)pyruvate. L-Tyrosine + 2-Oxoglutarate <=> 3-(4-Hydroxyphenyl)pyruvate + L-Glutamate (R00734, EC 2.6.1.57, 2.6.1.9). Catalysed by histidinol-phosphate aminotransferase: PI93_005435, PI93_018160, PI93_021435; aromatic-amino-acid transaminase: PI93_003360, PI93_004970, PI93_018765.
(2) 3-(4-Hydroxyphenyl)pyruvate <=> Homogentisate. 3-(4-Hydroxyphenyl)pyruvate + Oxygen <=> Homogentisate + CO2 (R02521, EC 1.13.11.27). Catalysed by 4-hydroxyphenylpyruvate dioxygenase: hppD (PI93_003370).
(3) Homogentisate <=> 4-Maleylacetoacetate. Homogentisate + Oxygen <=> 4-Maleylacetoacetate (R02519, EC 1.13.11.5). Catalysed by homogentisate 1,2-dioxygenase: PI93_014530.
(4) 4-Maleylacetoacetate <=> 4-Fumarylacetoacetate (R03181, EC 5.2.1.2). Catalysed by maleylacetoacetate isomerase: maiA (PI93_002545), maiA (PI93_003085).
(5) 4-Fumarylacetoacetate <=> Acetoacetate + Fumarate. Acetoacetate + Fumarate <=> 4-Fumarylacetoacetate + H2O (R01364, EC 3.7.1.2). Catalysed by fumarylacetoacetase: fahA (PI93_014535); fumarylacetoacetate (FAA) hydrolase: PI93_002085.

## Reaction sequence 31
(1) L-Valine <=> 3-Methyl-2-oxobutanoic acid. Reaction R01214 (PI93_002995), as in step 5 of reaction sequence 8.
(2) 3-Methyl-2-oxobutanoic acid <=> 2-Dehydropantoate. 5,10-Methylenetetrahydrofolate + 3-Methyl-2-oxobutanoic acid + H2O <=> Tetrahydrofolate + 2-Dehydropantoate (R01226, EC 2.1.2.11). Catalysed by 3-methyl-2-oxobutanoate hydroxymethyltransferase: panB (PI93_008430).
(3) 2-Dehydropantoate <=> (R)-Pantoate. (R)-Pantoate + NADP+ <=> 2-Dehydropantoate + NADPH + H+ (R02472, EC 1.1.1.169). Catalysed by 2-dehydropantoate 2-reductase: PI93_000580, PI93_004950, PI93_020050.
(4) New starting compound: L-Aspartate <=> beta-Alanine. L-Aspartate <=> beta-Alanine + CO2 (R00489, EC 4.1.1.11). Catalysed by aspartate 1-decarboxylase: PI93_021755.
(5) (R)-Pantoate + beta-Alanine <=> Pantothenate. ATP + (R)-Pantoate + beta-Alanine <=> AMP + Diphosphate + Pantothenate (R02473, EC 6.3.2.1). Catalysed by pantoate--beta-alanine ligase: PI93_021750.

## Reaction sequence 32
(1) Pantothenate <=> D-4'-Phosphopantothenate. ATP + Pantothenate <=> ADP + D-4'-Phosphopantothenate (R03018, EC 2.7.1.33). Catalysed by type III pantothenate kinase: PI93_002150.
(2) D-4'-Phosphopantothenate <=> (R)-4'-Phosphopantothenoyl-L-cysteine. CTP + D-4'-Phosphopantothenate + L-Cysteine <=> CMP + Diphosphate + (R)-4'-Phosphopantothenoyl-L-cysteine (R04231, EC 6.3.2.5). Catalysed by phosphopantothenoylcysteine decarboxylase / phosphopantothenate---cysteine ligase: coaBC (PI93_008755).
(3) (R)-4'-Phosphopantothenoyl-L-cysteine <=> Pantetheine 4'-phosphate. (R)-4'-Phosphopantothenoyl-L-cysteine <=> Pantetheine 4'-phosphate + CO2 (R03269, EC 4.1.1.36). Catalysed by phosphopantothenoylcysteine decarboxylase: PI93_024190; phosphopantothenoylcysteine decarboxylase / phosphopantothenate---cysteine ligase: coaBC.
(4) Pantetheine 4'-phosphate <=> Dephospho-CoA. ATP + Pantetheine 4'-phosphate <=> Diphosphate + Dephospho-CoA (R03035, EC 2.7.7.3). Catalysed by pantetheine-phosphate adenylyltransferase: coaD (PI93_002585).
(5) Dephospho-CoA <=> CoA. ATP + Dephospho-CoA <=> ADP + CoA (R00130, EC 2.7.1.24). Catalysed by dephospho-CoA kinase: PI93_006345.

## Reaction sequence 33
(1) Pimeloyl-[acyl-carrier protein] <=> 8-Amino-7-oxononanoate. Pimeloyl-[acyl-carrier protein] + L-Alanine <=> 8-Amino-7-oxononanoate + Acyl-carrier protein + CO2 (R10124, EC 2.3.1.47). Catalysed by 8-amino-7-oxononanoate synthase: bioF (PI93_001935).
(2) New starting compound: Pimeloyl-CoA <=> 8-Amino-7-oxononanoate. Pimeloyl-CoA + L-Alanine <=> 8-Amino-7-oxononanoate + CoA + CO2 (R03210, EC 2.3.1.47). Catalysed by 8-amino-7-oxononanoate synthase: bioF.
(3) 8-Amino-7-oxononanoate <=> 7,8-Diaminononanoate. S-Adenosyl-L-methionine + 8-Amino-7-oxononanoate <=> S-Adenosyl-4-methylthio-2-oxobutanoate + 7,8-Diaminononanoate (R03231, EC 2.6.1.62). Catalysed by adenosylmethionine---8-amino-7-oxononanoate aminotransferase: PI93_001940.
(4) 7,8-Diaminononanoate <=> Dethiobiotin. ATP + 7,8-Diaminononanoate + CO2 <=> ADP + Orthophosphate + Dethiobiotin (R03182, EC 6.3.3.3). Catalysed by dethiobiotin synthetase: bioD (PI93_001930).
(5) Dethiobiotin <=> Biotin. Dethiobiotin + Sulfur donor + 2 S-Adenosyl-L-methionine + 2 e- + 2 H+ <=> Biotin + 2 L-Methionine + 2 5'-Deoxyadenosine (R01078, EC 2.8.1.6). Catalysed by biotin synthase: bioB (PI93_001925).

## Reaction sequence 34
(1) L-Arginine <=> N2-Succinyl-L-arginine. Succinyl-CoA + L-Arginine <=> CoA + N2-Succinyl-L-arginine (R00832, EC 2.3.1.109). Catalysed by arginine N-succinyltransferase: astA (PI93_014455).
(2) N2-Succinyl-L-arginine <=> N2-Succinyl-L-ornithine. N2-Succinyl-L-arginine + 2 H2O <=> N2-Succinyl-L-ornithine + CO2 + 2 Ammonia (R04189, EC 3.5.3.23). Catalysed by succinylarginine dihydrolase: astB (PI93_014560).
(3) N2-Succinyl-L-ornithine <=> N-Succinyl-L-glutamate 5-semialdehyde. N2-Succinyl-L-ornithine + 2-Oxoglutarate <=> N-Succinyl-L-glutamate 5-semialdehyde + L-Glutamate (R04217, EC 2.6.1.81). Catalysed by succinylornithine aminotransferase: astC (PI93_014450).
(4) N-Succinyl-L-glutamate 5-semialdehyde <=> N-Succinyl-L-glutamate. N-Succinyl-L-glutamate 5-semialdehyde + NAD+ + H2O <=> N-Succinyl-L-glutamate + NADH + H+ (R05049, EC 1.2.1.71). Catalysed by succinylglutamic semialdehyde dehydrogenase: astD (PI93_014555).
(5) N-Succinyl-L-glutamate <=> L-Glutamate. N-Succinyl-L-glutamate + H2O <=> L-Glutamate + Succinate (R00411, EC 3.5.1.96). Catalysed by succinylglutamate desuccinylase: astE (PI93_014550).

## Reaction sequence 35
(1) GTP <=> (8S)-3',8-Cyclo-7,8-dihydroguanosine 5'-triphosphate. GTP + S-Adenosyl-L-methionine + Reduced acceptor <=> (8S)-3',8-Cyclo-7,8-dihydroguanosine 5'-triphosphate + 5'-Deoxyadenosine + L-Methionine + Acceptor (R09394, EC 4.1.99.22). Catalysed by GTP 3',8-cyclase: moaA (PI93_007765).
(2) (8S)-3',8-Cyclo-7,8-dihydroguanosine 5'-triphosphate <=> Precursor Z. (8S)-3',8-Cyclo-7,8-dihydroguanosine 5'-triphosphate + H2O <=> Precursor Z + Diphosphate (R11372, EC 4.6.1.17). Catalysed by cyclic pyranopterin monophosphate synthase: moaC (PI93_009925).
(3) Precursor Z <=> Molybdopterin. Precursor Z + 2 Thiocarboxy-[sulfur-carrier protein] <=> Molybdopterin + 2 Sulfur-carrier protein (R09395, EC 2.8.1.12). Catalysed by molybdopterin synthase catalytic subunit: moaE (PI93_016820).
(4) Molybdopterin <=> Adenylated molybdopterin. ATP + Molybdopterin <=> Diphosphate + Adenylated molybdopterin (R09726, EC 2.7.7.75). Catalysed by molybdopterin adenylyltransferase: PI93_019065.
(5) Adenylated molybdopterin <=> Molybdoenzyme molybdenum cofactor. Adenylated molybdopterin + Molybdate <=> Molybdoenzyme molybdenum cofactor + AMP + H2O (R09735, EC 2.10.1.1). Catalysed by molybdopterin molybdotransferase: PI93_007750, PI93_016830.

## Reaction sequence 36
(1) IMP <=> N6-(1,2-Dicarboxyethyl)-AMP. GTP + IMP + L-Aspartate <=> GDP + Orthophosphate + N6-(1,2-Dicarboxyethyl)-AMP (R01135, EC 6.3.4.4). Catalysed by adenylosuccinate synthase: PI93_002415, PI93_011855, PI93_017720.
(2) N6-(1,2-Dicarboxyethyl)-AMP <=> AMP. N6-(1,2-Dicarboxyethyl)-AMP <=> Fumarate + AMP (R01083, EC 4.3.2.2). Catalysed by adenylosuccinate lyase: purB.
(3) AMP <=> ADP. ATP + AMP <=> 2 ADP (R00127, EC 2.7.4.3). Catalysed by adenylate kinase: PI93_008605.
(4) ADP <=> ATP. ATP + NDP <=> ADP + Nucleoside triphosphate (R00331, EC 2.7.4.6). Catalysed by nucleoside-diphosphate kinase: PI93_017790.

## Reaction sequence 37
(1) D-Ribulose 5-phosphate <=> D-Arabinose 5-phosphate. D-Arabinose 5-phosphate <=> D-Ribulose 5-phosphate (R01530, EC 5.3.1.13). Catalysed by arabinose-5-phosphate isomerase: PI93_002690.
(2) D-Arabinose 5-phosphate <=> 3-Deoxy-D-manno-octulosonate 8-phosphate. 3-Deoxy-D-manno-octulosonate 8-phosphate + Orthophosphate <=> Phosphoenolpyruvate + D-Arabinose 5-phosphate + H2O (R03254, EC 2.5.1.55). Catalysed by 2-dehydro-3-deoxyphosphooctonate aldolase (KDO 8-P synthase): kdsA (PI93_018610).
(3) 3-Deoxy-D-manno-octulosonate 8-phosphate <=> 3-Deoxy-D-manno-octulosonate. 3-Deoxy-D-manno-octulosonate 8-phosphate + H2O <=> 3-Deoxy-D-manno-octulosonate + Orthophosphate (R03350, EC 3.1.3.45). Catalysed by 3-deoxy-D-manno-octulosonate 8-phosphate phosphatase (KDO 8-P phosphatase): PI93_002685.
(4) 3-Deoxy-D-manno-octulosonate <=> CMP-3-deoxy-D-manno-octulosonate. CTP + 3-Deoxy-D-manno-octulosonate <=> Diphosphate + CMP-3-deoxy-D-manno-octulosonate (R03351, EC 2.7.7.38). Catalysed by 3-deoxy-manno-octulosonate cytidylyltransferase (CMP-KDO synthetase): kdsB (PI93_008610).

## Reaction sequence 38 (genes listed for only part of it)
(1) L-Histidine <=> Urocanate. L-Histidine <=> Urocanate + Ammonia (R01168, EC 4.3.1.3). Catalysed by histidine ammonia-lyase: hutH (PI93_015130).
(2) Urocanate <=> 4-Imidazolone-5-propanoate. 4-Imidazolone-5-propanoate <=> Urocanate + H2O (R02914, EC 4.2.1.49). Catalysed by urocanate hydratase: PI93_012500, hutU (PI93_015135).
(3) 4-Imidazolone-5-propanoate <=> N-Formimino-L-glutamate. 4-Imidazolone-5-propanoate + H2O <=> N-Formimino-L-glutamate (R02288, EC 3.5.2.7). Catalysed by imidazolonepropionase: PI93_015120.
(4) N-Formimino-L-glutamate <=> N-Formyl-L-glutamate. Reaction R02286. No gene is listed for this step.
(5) N-Formyl-L-glutamate <=> L-Glutamate. Reaction R00525. No gene is listed for this step.
- Alternative to steps 4-5: N-Formimino-L-glutamate <=> L-Glutamate. N-Formimino-L-glutamate + H2O <=> L-Glutamate + Formamide (R02285, EC 3.5.3.8). Catalysed by formiminoglutamase: PI93_010240, PI93_015115.

## Reaction sequence 39
(1) beta-D-Glucose 6-phosphate <=> D-Glucono-1,5-lactone 6-phosphate. Reaction R02736 (zwf), as in step 1 of reaction sequence 6.
(2) D-Glucono-1,5-lactone 6-phosphate <=> 6-Phospho-D-gluconate. Reaction R02035 (pgl), as in step 2 of reaction sequence 6.
(3) 6-Phospho-D-gluconate <=> 2-Dehydro-3-deoxy-6-phospho-D-gluconate. 6-Phospho-D-gluconate <=> 2-Dehydro-3-deoxy-6-phospho-D-gluconate + H2O (R02036, EC 4.2.1.12). Catalysed by phosphogluconate dehydratase: PI93_004175, PI93_022380.
(4) 2-Dehydro-3-deoxy-6-phospho-D-gluconate <=> D-Glyceraldehyde 3-phosphate + Pyruvate (R05605, EC 4.1.2.14). Catalysed by 2-dehydro-3-deoxyphosphogluconate aldolase / (4S)-4-hydroxy-2-oxoglutarate aldolase: eda (PI93_004180).

## Reaction sequence 40
(1) Sulfate <=> Adenylyl sulfate. ATP + Sulfate <=> Diphosphate + Adenylyl sulfate (R00529, EC 2.7.7.4). Catalysed by sulfate adenylyltransferase subunit 1: PI93_022110; sulfate adenylyltransferase subunit 2: cysD (PI93_022115).
(2) Adenylyl sulfate <=> 3'-Phosphoadenylyl sulfate. ATP + Adenylyl sulfate <=> ADP + 3'-Phosphoadenylyl sulfate (R00509, EC 2.7.1.25). Catalysed by adenylylsulfate kinase: cysC (PI93_015590).
(3) 3'-Phosphoadenylyl sulfate <=> Sulfite. Thioredoxin + 3'-Phosphoadenylyl sulfate <=> Thioredoxin disulfide + Sulfite + Adenosine 3',5'-bisphosphate (R02021, EC 1.8.4.8). Catalysed by phosphoadenosine phosphosulfate reductase: PI93_022120.
(4) Sulfite <=> Hydrogen sulfide. Hydrogen sulfide + 3 NADP+ + 3 H2O <=> Sulfite + 3 NADPH + 3 H+ (R00858, EC 1.8.1.2). Catalysed by sulfite reductase (NADPH) flavoprotein alpha-component: PI93_013605, PI93_014395; sulfite reductase (NADPH) hemoprotein beta-component: PI93_013485, PI93_013600.

## Reaction sequence 41
(1) Glycine + Lipoylprotein <=> [Protein]-S8-aminomethyldihydrolipoyllysine + CO2 (R03425, EC 1.4.4.2). Catalysed by glycine cleavage system P protein (glycine dehydrogenase): gcvP (PI93_023810).
(2) [Protein]-S8-aminomethyldihydrolipoyllysine + Tetrahydrofolate <=> Dihydrolipoylprotein + 5,10-Methylenetetrahydrofolate + Ammonia (R04125, EC 2.1.2.10). Catalysed by glycine cleavage system T protein (aminomethyltransferase): gcvT (PI93_023820).
(3) Dihydrolipoylprotein <=> Lipoylprotein. Dihydrolipoylprotein + NAD+ <=> Lipoylprotein + NADH + H+ (R03815, EC 1.8.1.4). Catalysed by dihydrolipoyl dehydrogenase: lpdA.
(4) From the substrate of step 2: Glycine + Tetrahydrofolate <=> Ammonia + 5,10-Methylenetetrahydrofolate. Glycine + Tetrahydrofolate + NAD+ <=> 5,10-Methylenetetrahydrofolate + Ammonia + CO2 + NADH + H+ (R01221, EC 1.4.1.27). Catalysed by glycine cleavage system P protein (glycine dehydrogenase): gcvP; dihydrolipoyl dehydrogenase: lpdA; glycine cleavage system T protein (aminomethyltransferase): gcvT; glycine cleavage system H protein: gcvH (PI93_023815).

## Reaction sequence 42
(1) 3-Methyl-2-oxobutanoic acid + Acetyl-CoA <=> alpha-Isopropylmalate. alpha-Isopropylmalate + CoA <=> Acetyl-CoA + 3-Methyl-2-oxobutanoic acid + H2O (R01213, EC 2.3.3.13). Catalysed by 2-isopropylmalate synthase: leuA (PI93_003380), PI93_013100.
(2) alpha-Isopropylmalate => (2R,3S)-3-Isopropylmalate. alpha-Isopropylmalate <=> 2-Isopropylmaleate + H2O (R03968, EC 4.2.1.33). Catalysed by 3-isopropylmalate/(R)-2-methylmalate dehydratase large subunit: PI93_011045, PI93_011920, leuC (PI93_018245), PI93_018990; 3-isopropylmalate/(R)-2-methylmalate dehydratase small subunit: PI93_011925, leuD (PI93_018235). Then: (2R,3S)-3-Isopropylmalate <=> 2-Isopropylmaleate + H2O (R04001, EC 4.2.1.33). Catalysed by 3-isopropylmalate/(R)-2-methylmalate dehydratase large subunit: PI93_011045, PI93_011920, leuC, PI93_018990; 3-isopropylmalate/(R)-2-methylmalate dehydratase small subunit: PI93_011925, leuD.
(3) (2R,3S)-3-Isopropylmalate <=> 4-Methyl-2-oxopentanoate. (2R,3S)-3-Isopropylmalate + NAD+ <=> (2S)-2-Isopropyl-3-oxosuccinate + NADH + H+ (R04426, EC 1.1.1.85). Catalysed by 3-isopropylmalate dehydrogenase: leuB (PI93_018230). Then: 4-Methyl-2-oxopentanoate + CO2 <=> (2S)-2-Isopropyl-3-oxosuccinate (R01652). Non-enzymatic.

## Reaction sequence 43 (genes listed for only part of it)
(1) Acetyl-CoA <=> Malonyl-CoA. ATP + Acetyl-CoA + HCO3- <=> ADP + Orthophosphate + Malonyl-CoA (R00742, EC 6.4.1.2). Catalysed by acetyl-CoA carboxylase, biotin carboxylase subunit: accC (PI93_006500), PI93_015335; acetyl-CoA carboxylase carboxyl transferase subunit alpha: PI93_018050; acetyl-CoA carboxylase carboxyl transferase subunit beta: PI93_018190; acetyl-CoA carboxylase biotin carboxyl carrier protein: PI93_006505.
(2) Malonyl-CoA <=> Malonyl-[acyl-carrier protein]. Malonyl-CoA + Acyl-carrier protein <=> CoA + Malonyl-[acyl-carrier protein] (R01626, EC 2.3.1.39). Catalysed by [acyl-carrier-protein] S-malonyltransferase: fabD (PI93_007825).
(3) From the substrate of step 1: Acetyl-CoA <=> Acetyl-[acyl-carrier protein]. Reaction R01624. No gene is listed for this step.
(4) Acetyl-[acyl-carrier protein] + Malonyl-[acyl-carrier protein] <=> Acetoacetyl-[acp]. Reaction R04355 (fabF), as in step 1 of reaction sequence 1.
- Alternative to steps 3-4: Acetyl-CoA + Malonyl-[acyl-carrier protein] <=> Acetoacetyl-[acp]. Acetyl-CoA + Malonyl-[acyl-carrier protein] <=> Acetoacetyl-[acp] + CoA + CO2 (R10707, EC 2.3.1.180). Catalysed by 3-oxoacyl-[acyl-carrier-protein] synthase III: fabH (PI93_007820).

## Reaction sequence 44
(1) D-Glucose 1-phosphate <=> dTDP-glucose. dTTP + D-Glucose 1-phosphate <=> Diphosphate + dTDP-glucose (R02328, EC 2.7.7.24). Catalysed by glucose-1-phosphate thymidylyltransferase: rfbA (PI93_009180).
(2) dTDP-glucose <=> dTDP-4-oxo-6-deoxy-D-glucose. dTDP-glucose <=> dTDP-4-oxo-6-deoxy-D-glucose + H2O (R06513, EC 4.2.1.46). Catalysed by dTDP-glucose 4,6-dehydratase: rfbB (PI93_009175).
(3) dTDP-4-oxo-6-deoxy-D-glucose <=> dTDP-4-dehydro-beta-L-rhamnose (R06514, EC 5.1.3.13). Catalysed by dTDP-4-dehydrorhamnose 3,5-epimerase: rfbC (PI93_009185).
(4) dTDP-4-dehydro-beta-L-rhamnose <=> dTDP-L-rhamnose. dTDP-L-rhamnose + NADP+ <=> dTDP-4-dehydro-beta-L-rhamnose + NADPH + H+ (R02777, EC 1.1.1.133). Catalysed by dTDP-4-dehydrorhamnose reductase: rfbD (PI93_017290).

## Reaction sequence 45
(1) Octanoyl-[acp] <=> [Lipoyl-carrier protein E2]-N6-octanoyl-L-lysine. Octanoyl-[acp] + Lipoyl-carrier protein E2 <=> [Lipoyl-carrier protein E2]-N6-octanoyl-L-lysine + Acyl-carrier protein (R12427, EC 2.3.1.181). Catalysed by lipoyl(octanoyl) transferase: lipB (PI93_002230).
(2) [Lipoyl-carrier protein E2]-N6-octanoyl-L-lysine <=> Enzyme N6-(dihydrolipoyl)lysine. [Lipoyl-carrier protein E2]-N6-octanoyl-L-lysine + [Fe-S] cluster scaffold protein carrying a [4Fe-4S]2+ cluster + 2 S-Adenosyl-L-methionine + 2 Reduced [2Fe-2S] ferredoxin + 8 H+ <=> Enzyme N6-(dihydrolipoyl)lysine + [Fe-S] cluster scaffold protein + 2 Hydrogen sulfide + 4 Fe2+ + 2 L-Methionine + 2 5'-Deoxyadenosine + 2 Oxidized [2Fe-2S] ferredoxin (R12423, EC 2.8.1.8). Catalysed by lipoyl synthase: lipA (PI93_002235).
(3) From the substrate of step 1: Octanoyl-[acp] <=> [Glycine cleavage system H]-N6-octanoyl-L-lysine. Octanoyl-[acp] + Glycine cleavage system H <=> [Glycine cleavage system H]-N6-octanoyl-L-lysine + Acyl-carrier protein (R12428, EC 2.3.1.181). Catalysed by lipoyl(octanoyl) transferase: lipB.
(4) [Glycine cleavage system H]-N6-octanoyl-L-lysine <=> Dihydrolipoylprotein. [Glycine cleavage system H]-N6-octanoyl-L-lysine + [Fe-S] cluster scaffold protein carrying a [4Fe-4S]2+ cluster + 2 S-Adenosyl-L-methionine + 2 Reduced [2Fe-2S] ferredoxin + 8 H+ <=> Dihydrolipoylprotein + [Fe-S] cluster scaffold protein + 2 Hydrogen sulfide + 4 Fe2+ + 2 L-Methionine + 2 5'-Deoxyadenosine + 2 Oxidized [2Fe-2S] ferredoxin (R12424, EC 2.8.1.8). Catalysed by lipoyl synthase: lipA.

## Reaction sequence 46
(1) GMP <=> Guanosine. GMP + H2O <=> Guanosine + Orthophosphate (R01227, EC 3.1.3.5). Catalysed by 5'-nucleotidase: PI93_003895; 5'/3'-nucleotidase: surE.
(2) Guanosine <=> Guanine. Guanosine + Orthophosphate <=> Guanine + alpha-D-Ribose 1-phosphate (R02147, EC 2.4.2.1). Catalysed by purine-nucleoside/S-methyl-5'-thioadenosine phosphorylase / adenosine deaminase: pgeF; purine/pyrimidine-nucleoside phosphorylase: PI93_008565.
(3) Guanine <=> Xanthine. Guanine + H2O <=> Xanthine + Ammonia (R01676, EC 3.5.4.3). Catalysed by guanine deaminase: guaD (PI93_011085).
(4) Xanthine <=> Urate. Reaction R02103 (PI93_021475, PI93_021480, xdhA, xdhB, PI93_021485), as in step 1 of reaction sequence 24.

## Reaction sequence 47 (genes listed for only part of it)
(1) D-Glucose 1-phosphate <=> CDP-glucose. CTP + D-Glucose 1-phosphate <=> Diphosphate + CDP-glucose (R00956, EC 2.7.7.33). Catalysed by glucose-1-phosphate cytidylyltransferase: rfbF (PI93_023510).
(2) CDP-glucose <=> CDP-4-dehydro-6-deoxy-D-glucose. CDP-glucose <=> CDP-4-dehydro-6-deoxy-D-glucose + H2O (R02426, EC 4.2.1.45). Catalysed by CDP-glucose 4,6-dehydratase: rfbG (PI93_023515).
(3) CDP-4-dehydro-6-deoxy-D-glucose <=> CDP-4-dehydro-3,6-dideoxy-D-glucose. CDP-4-dehydro-3,6-dideoxy-D-glucose + NAD+ + H2O <=> CDP-4-dehydro-6-deoxy-D-glucose + NADH + H+ (R03391, EC 1.17.1.1). Catalysed by CDP-4-dehydro-6-deoxyglucose reductase, E3: PI93_008875, PI93_023505; CDP-4-dehydro-6-deoxyglucose reductase, E1: rfbH (PI93_023520). Alternatively: CDP-4-dehydro-3,6-dideoxy-D-glucose + NADP+ + H2O <=> CDP-4-dehydro-6-deoxy-D-glucose + NADPH + H+ (R03392, EC 1.17.1.1). Catalysed by CDP-4-dehydro-6-deoxyglucose reductase, E3: PI93_008875, PI93_023505; CDP-4-dehydro-6-deoxyglucose reductase, E1: rfbH.
(4) CDP-4-dehydro-3,6-dideoxy-D-glucose <=> CDP-abequose. Reaction R08711. No gene is listed for this step.

## Reaction sequence 48
(1) 1,6-Anhydro-N-acetyl-beta-muramate <=> N-Acetylmuramic acid 6-phosphate. ATP + 1,6-Anhydro-N-acetyl-beta-muramate + H2O <=> ADP + N-Acetylmuramic acid 6-phosphate (R12755, EC 2.7.1.170). Catalysed by anhydro-N-acetylmuramic acid kinase: PI93_004110.

The pathway described above: Metabolic pathways - Pandoraea fibrosis
KEGG pathway pfib01100
